One subsystem of Path2Models BMID000000140600, a genome-scale metabolic model of Hydrogenobaculum sp. (strain Y04AAS1): 70 reactions and 77 genes.
The model assigns no subsystems; reactions are grouped by the KEGG pathway of their KEGG reaction, so a group may be only a fragment of its pathway. Arrows are two-way because the pipeline did not curate directions.

- pyruvate + ATP <=> H(+) + ADP + phosphoenolpyruvate in the intracellular. ATP:pyruvate 2-O-phosphotransferase (EC 2.7.1.40), encoded by HY04AAS1_0582 or HY04AAS1_0970 or HY04AAS1_1583 or MetaCyc_GH30_600_MONOMER.
- H(+) + pyruvate + GTP <=> H(+) + GDP(2-) + phosphoenolpyruvate in the intracellular. GTP:pyruvate 2-O-phosphotransferase (EC 2.7.1.40), encoded by HY04AAS1_0582 or HY04AAS1_0970.
- thioredoxin + GDP(2-) <=> thioredoxin disulfide + H2O + dGDP in the intracellular. 2'-Deoxyguanosine 5'-diphosphate:oxidized-thioredoxin 2'-oxidoreductase (EC 1.17.4.1), encoded by HY04AAS1_1227 or HY04AAS1_1308.
- dGDP + ADP <=> ATP + dGMP(2-) in the intracellular. ATP:dGMP phosphotransferase (EC 2.7.4.12, 2.7.4.8), encoded by HY04AAS1_0765.
- H2O + dGTP(3-) <=> H(+) + diphosphate(3-) + dGMP(2-) in the intracellular. 2'-Deoxyguanosine 5'-triphosphate diphosphohydrolase (EC 3.5.4.25, 3.6.1.-, 3.6.1.19, 3.6.1.23, 3.6.1.55, 3.6.1.56), encoded by HY04AAS1_0063 or HY04AAS1_0843.
- H2O + L-glutamine zwitterion + 5-phosphoribosyl diphosphate <=> diphosphate(3-) + 5-phosphonato-D-ribosylaminium(1-) + L-glutamate in the intracellular. 5-phosphoribosylamine:diphosphate phospho-alpha-D-ribosyltransferase (glutamate-amidating) (EC 2.4.2.14), encoded by HY04AAS1_1594 or MetaCyc_GH30_1648_MONOMER.
- H2O + 5'-xanthylate(2-) + ATP + L-glutamine zwitterion <=> 2 H(+) + diphosphate(3-) + GMP(3-) + AMP + L-glutamate in the intracellular. Xanthosine-5'-phosphate:L-glutamine amido-ligase (AMP-forming) (EC 6.3.4.1, 6.3.5.2), encoded by HY04AAS1_0645 or MetaCyc_GH30_667_MONOMER.
- H2O + ATP + L-glutamine zwitterion + N(2)-formyl-N(1)-(5-phospho-D-ribosyl)glycinamide(2-) <=> H(+) + 2-(Formamido)-N1-(5-prime-phosphoribosyl)acetamidine + ADP + L-glutamate + phosphate in the intracellular. 5'-Phosphoribosylformylglycinamide:L-glutamine amido-ligase (ADP-forming) (EC 6.3.5.3), encoded by HY04AAS1_0558 or HY04AAS1_0559 or HY04AAS1_1256 or MetaCyc_GH30_576_MONOMER or MetaCyc_GH30_1296_MONOMER or MetaCyc_GH30_577_MONOMER.
- H(+) + ATP + 2-(Formamido)-N1-(5-prime-phosphoribosyl)acetamidine <=> H(+) + 5-amino-1-(5-phosphonato-D-ribosyl)imidazol-3-ium + ADP + phosphate in the intracellular. 2-(Formamido)-N1-(5-phosphoribosyl)acetamidine cyclo-ligase (ADP-forming) (EC 6.3.3.1), encoded by HY04AAS1_0407 or MetaCyc_GH30_423_MONOMER.
- 2 H(+) + 5-carboxylatoamino-1-(5-O-phosphonato-D-ribosyl)imidazole(3-) + ADP + phosphate <=> ATP + 5-amino-1-(5-phosphonato-D-ribosyl)imidazol-3-ium + bicarbonate in the intracellular. 5-amino-1-(5-phospho-D-ribosyl)imidazole:carbon-dioxide ligase (ADP-forming) (EC 6.3.4.18), encoded by HY04AAS1_1023 or MetaCyc_GH30_1060_MONOMER.
- 2 H(+) + 5-amino-1-(5-phosphonato-D-ribosyl)imidazole-4-carboxylate <=> CO(2) + 5-amino-1-(5-phosphonato-D-ribosyl)imidazol-3-ium in the intracellular. 1-(5-phospho-D-ribosyl)-5-amino-4-imidazolecarboxylate carboxy-lyase (EC 4.1.1.21), encoded by MetaCyc_GH30_1060_MONOMER or MetaCyc_GH30_1176_MONOMER.
- 2 H(+) + carbamoyl phosphate(2-) + ADP <=> CO(2) + NH4(+) + ATP in the intracellular. ATP:carbamate phosphotransferase (EC 2.7.2.2), no gene assigned.
- 2 H(+) + diphosphate(3-) + GMP(3-) + AMP <=> NH4(+) + 5'-xanthylate(2-) + ATP in the intracellular. Xanthosine-5'-phosphate:ammonia ligase (AMP-forming) (EC 6.3.4.1, 6.3.5.2), encoded by HY04AAS1_0645 or MetaCyc_GH30_667_MONOMER.
- H(+) + H2O + adenosine <=> NH4(+) + inosine in the intracellular. Adenosine aminohydrolase (EC 3.5.4.4), encoded by MetaCyc_GH30_436_MONOMER.
- H(+) + H2O + 2'-deoxyadenosine <=> NH4(+) + 2'-deoxyinosine in the intracellular. Deoxyadenosine aminohydrolase (EC 3.5.4.17, 3.5.4.4), encoded by MetaCyc_GH30_436_MONOMER.
- hypoxanthine + 2-deoxy-alpha-D-ribose 1-phosphate(2-) <=> phosphate + 2'-deoxyinosine in the intracellular. Deoxyinosine:orthophosphate ribosyltransferase (EC 2.4.2.1, 2.4.2.4), no gene assigned.
- H(+) + NADH(2-) + 5'-xanthylate(2-) <=> IMP(2-) + H2O + NAD(+) in the intracellular. IMP:NAD+ oxidoreductase (EC 1.1.1.205), encoded by HY04AAS1_0189 or MetaCyc_GH30_200_MONOMER.
- H(+) + IMP(2-) + L-aspartate(1-) + GTP <=> 2 H(+) + GDP(2-) + N(6)-(1,2-dicarboxylatoethyl)-AMP(4-) + phosphate in the intracellular. IMP:L-aspartate ligase (GDP-forming) (EC 6.3.4.4), encoded by HY04AAS1_1134 or MetaCyc_GH30_1172_MONOMER.
- AMP + fumarate(2-) <=> N(6)-(1,2-dicarboxylatoethyl)-AMP(4-) in the intracellular. N6-(1,2-dicarboxyethyl)AMP AMP-lyase (fumarate-forming) (EC 4.3.2.2), encoded by HY04AAS1_1446 or MetaCyc_GH30_1496_MONOMER.
- H(+) + GMP(3-) + ATP <=> GDP(2-) + ADP in the intracellular. ATP:GMP phosphotransferase (EC 2.7.4.8), encoded by HY04AAS1_0765 or MetaCyc_GH30_792_MONOMER.
- A 3'-phosphopolynucleotide + phosphate <=> GDP(2-) + A 3'-phosphopolynucleotide in the intracellular. polyribonucleotide:phosphate guanylyltransferase (EC 2.7.7.8), encoded by HY04AAS1_0143.
- A 3'-phosphopolynucleotide + phosphate <=> A 3'-phosphopolynucleotide + ADP in the intracellular. polyribonucleotide:phosphate adenylyltransferase (EC 2.7.7.8), encoded by HY04AAS1_0143.
- ATP + A 3'-phosphopolynucleotide <=> diphosphate(3-) + A 3'-phosphopolynucleotide in the intracellular. ATP:polynucleotide adenylyltransferase (EC 2.7.7.19, 2.7.7.48, 2.7.7.6), encoded by HY04AAS1_0258 or HY04AAS1_0259 or HY04AAS1_0293 or HY04AAS1_0766.
- A 3'-phosphopolynucleotide + GTP <=> diphosphate(3-) + A 3'-phosphopolynucleotide in the intracellular. GTP:RNA guanylyltransferase (DNA-directed) (EC 2.7.7.48, 2.7.7.6), encoded by HY04AAS1_0258 or HY04AAS1_0259 or HY04AAS1_0293 or HY04AAS1_0766.
- diphosphate(3-) + DNA <=> dATP + DNA in the intracellular. Deoxyadenosine 5'-triphosphate:DNA deoxynucleotidyltransferase (DNA-directed) (EC 2.7.7.7), encoded by HY04AAS1_0036 or HY04AAS1_0203 or HY04AAS1_0417 or HY04AAS1_0542 or HY04AAS1_0828 or HY04AAS1_1088 or HY04AAS1_1334 or HY04AAS1_1612.
- thioredoxin + ATP <=> thioredoxin disulfide + H2O + dATP in the intracellular. 2'-Deoxyadenosine 5'-triphosphate:oxydized-thioredoxin 2'-oxidoreductase (EC 1.17.4.2), encoded by HY04AAS1_1401.
- ATP + dADP <=> dATP + ADP in the intracellular. ATP:dADP phosphotransferase (EC 2.7.4.6), encoded by HY04AAS1_0970 or HY04AAS1_0582 or MetaCyc_GH30_1004_MONOMER.
- pyruvate + dATP <=> H(+) + dADP + phosphoenolpyruvate in the intracellular. dATP:pyruvate 2-O-phosphotransferase (EC 2.7.1.40), encoded by HY04AAS1_0582 or HY04AAS1_0970.
- thioredoxin + ADP <=> thioredoxin disulfide + H2O + dADP in the intracellular. 2'-Deoxyadenosine 5'-diphosphate:oxidized-thioredoxin 2'-oxidoreductase (EC 1.17.4.1), encoded by HY04AAS1_1227 or HY04AAS1_1308 or MetaCyc_GH30_1266_MONOMER or MetaCyc_GH30_1349_MONOMER.
- dADP + ADP <=> ATP + dAMP in the intracellular. ATP:dAMP phosphotransferase (EC 2.7.4.11, 2.7.4.3), encoded by HY04AAS1_0286.
- thioredoxin + GTP <=> thioredoxin disulfide + H2O + dGTP(3-) in the intracellular. 2'-Deoxyguanosine 5'-triphosphate:oxydized-thioredoxin 2'-oxidoreductase (EC 1.17.4.2), encoded by HY04AAS1_1401.
- H(+) + ATP + dGDP <=> dGTP(3-) + ADP in the intracellular. ATP:dGDP phosphotransferase (EC 2.7.4.6), encoded by HY04AAS1_0970 or HY04AAS1_0582 or MetaCyc_GH30_1004_MONOMER.
- diphosphate(3-) + DNA <=> dGTP(3-) + DNA in the intracellular. Deoxyguanosine 5'-triphosphate:DNA deoxynucleotidyltransferase (DNA-directed) (EC 2.7.7.7), encoded by HY04AAS1_0036 or HY04AAS1_0203 or HY04AAS1_0417 or HY04AAS1_0542 or HY04AAS1_0828 or HY04AAS1_1088 or HY04AAS1_1334 or HY04AAS1_1612.
- H2O + dGTP(3-) <=> H(+) + triphosphate(4-) + 2'-deoxyguanosine in the intracellular. dGTP triphosphohydrolase (EC 3.1.5.1), encoded by HY04AAS1_0862 or MetaCyc_GH30_895_MONOMER.
- guanine + 2-deoxy-alpha-D-ribose 1-phosphate(2-) <=> 2'-deoxyguanosine + phosphate in the intracellular. Deoxyguanosine:orthophosphate ribosyltransferase (EC 2.4.2.1, 2.4.2.4), no gene assigned.
- pyruvate + dGTP(3-) <=> H(+) + dGDP + phosphoenolpyruvate in the intracellular. dGTP:pyruvate 2-O-phosphotransferase (EC 2.7.1.40), encoded by HY04AAS1_0582 or HY04AAS1_0970.
- hypoxanthine + 5-phosphoribosyl diphosphate <=> diphosphate(3-) + IMP(2-) in the intracellular. IMP:diphosphate phospho-D-ribosyltransferase (EC 2.4.2.8), encoded by HY04AAS1_0249 or MetaCyc_GH30_261_MONOMER.
- H2O + ITP(3-) <=> H(+) + diphosphate(3-) + IMP(2-) in the intracellular. Inosine 5'-triphosphate pyrophosphohydrolase (EC 3.6.1.-, 3.6.1.19, 3.6.1.8), encoded by HY04AAS1_0063 or HY04AAS1_0843.
- IMP(2-) + H2O <=> 5-formamido-1-(5-phospho-D-ribosyl)imidazole-4-carboxamide(2-) in the intracellular. IMP 1,2-hydrolase (decyclizing) (EC 2.1.2.3, 3.5.4.10), encoded by HY04AAS1_0090 or MetaCyc_GH30_95_MONOMER.
- 10-formyltetrahydrofolate(2-) + 5-amino-1-(5-phospho-D-ribosyl)imidazole-4-carboxamide(2-) <=> 5-formamido-1-(5-phospho-D-ribosyl)imidazole-4-carboxamide(2-) + (6S)-5,6,7,8-tetrahydrofolate in the intracellular. 10-Formyltetrahydrofolate:5'-phosphoribosyl-5-amino-4-imidazolecarboxamide formyltransferase (EC 2.1.2.3), encoded by HY04AAS1_0090 or HY04AAS1_0097 or HY04AAS1_1259 or MetaCyc_GH30_95_MONOMER.
- ATP + 5-amino-1-(5-phospho-D-ribosyl)imidazole-4-carboxamide(2-) + formate <=> 5-formamido-1-(5-phospho-D-ribosyl)imidazole-4-carboxamide(2-) + ADP + phosphate in the intracellular. 5-formaminoimidazole-4-carboxamide-1-beta-D-ribofuranosyl 5'-monophosphate synthetase (EC 6.3.4.-), encoded by HY04AAS1_0090.
- H(+) + N(2)-formyl-N(1)-(5-phospho-D-ribosyl)glycinamide(2-) + (6S)-5,6,7,8-tetrahydrofolate <=> 10-formyltetrahydrofolate(2-) + N(1)-(5-phospho-D-ribosyl)glycinamide(1-) in the intracellular. 10-Formyltetrahydrofolate:5'-phosphoribosylglycinamide formyltransferase (EC 2.1.2.2), encoded by HY04AAS1_0097 or HY04AAS1_1259 or HY04AAS1_0090 or MetaCyc_GH30_1299_MONOMER.
- H(+) + N(1)-(5-phospho-D-ribosyl)glycinamide(1-) + ADP + phosphate <=> glycine + ATP + 5-phosphonato-D-ribosylaminium(1-) in the intracellular. 5-Phospho-D-ribosylamine:glycine ligase (ADP-forming) (EC 6.3.4.13), encoded by HY04AAS1_1189 or MetaCyc_GH30_1228_MONOMER.
- hypoxanthine + D-ribose 5-phosphate <=> IMP(2-) + H2O in the intracellular. 5'-Inosinate phosphoribohydrolase (EC 3.2.2.12), encoded by HY04AAS1_0249.
- 9H-xanthine + 5-phosphoribosyl diphosphate <=> diphosphate(3-) + 5'-xanthylate(2-) in the intracellular. XMP:pyrophosphate phosphoribosyltransferase (EC 2.4.2.22, 2.4.2.8), encoded by HY04AAS1_0249.
- guanine + 5-phosphoribosyl diphosphate <=> diphosphate(3-) + GMP(3-) in the intracellular. GMP:diphosphate 5-phospho-alpha-D-ribosyltransferase (EC 2.4.2.22, 2.4.2.7, 2.4.2.8), encoded by HY04AAS1_0249 or MetaCyc_GH30_261_MONOMER.
- H2O + GTP <=> H(+) + diphosphate(3-) + GMP(3-) in the intracellular. GTP diphosphohydrolase (diphosphate-forming) (EC 3.5.4.25, 3.6.1.19, 3.6.1.55, 3.6.1.8, 3.6.1.9), encoded by HY04AAS1_0063 or HY04AAS1_0843.
- H(+) + ATP + sulfate <=> diphosphate(3-) + adenosine 5'-phosphosulfate in the intracellular. ATP:sulfate adenylyltransferase (EC 2.7.7.4), encoded by HY04AAS1_1573 or MetaCyc_GH30_1626_MONOMER.
- H(+) + 3'-phosphoadenosine-5'-phosphosulfate + ADP <=> adenosine 5'-phosphosulfate + ATP in the intracellular. ATP:adenylylsulfate 3'-phosphotransferase (EC 2.7.1.25), encoded by MetaCyc_GH30_1626_MONOMER.
- H(+) + diphosphate(3-) + 5'-xanthylate(2-) <=> XTP(3-) + H2O in the intracellular. XTP pyrophosphohydrolase (EC 3.6.1.-, 3.6.1.19), encoded by HY04AAS1_0063 or HY04AAS1_0843.
- dITP + H2O <=> H(+) + diphosphate(3-) + dIMP in the intracellular. 2'-Deoxyinosine-5'-triphosphate pyrophosphohydrolase (EC 3.6.1.-, 3.6.1.19), encoded by HY04AAS1_0063 or HY04AAS1_0843.
- H(+) + guanosine 3',5'-bis(diphosphate) + H2O <=> diphosphate(3-) + GDP(2-) in the intracellular. guanosine-3',5'-bis(diphosphate) 3'-diphosphohydrolase (EC 3.1.7.2), encoded by MetaCyc_GH30_1407_MONOMER.
- H(+) + GTP + ADP <=> ATP + GDP(2-) in the intracellular. ATP:GDP phosphotransferase (EC 2.7.4.6, 2.7.4.8), encoded by HY04AAS1_0970 or HY04AAS1_0582.
- adenine + 5-phosphoribosyl diphosphate <=> diphosphate(3-) + AMP in the intracellular. AMP:diphosphate phospho-D-ribosyltransferase (EC 2.4.2.7, 2.4.2.8), no gene assigned.
- H(+) + AMP + 5-phosphoribosyl diphosphate <=> ATP + D-ribose 5-phosphate in the intracellular. ATP:D-ribose-5-phosphate diphosphotransferase (EC 2.7.6.1), encoded by HY04AAS1_0016 or MetaCyc_GH30_18_MONOMER.
- H2O + ADP-D-ribose <=> 2 H(+) + AMP + D-ribose 5-phosphate in the intracellular. ADP-ribose ribophosphohydrolase (EC 3.6.1.-, 3.6.1.13, 3.6.1.21, 3.6.1.53), encoded by HY04AAS1_1113.
- (2S)-2-[5-amino-1-(5-O-phosphonato-beta-D-ribosyl)imidazole-4-carboxamido]succinate <=> 5-amino-1-(5-phospho-D-ribosyl)imidazole-4-carboxamide(2-) + fumarate(2-) in the intracellular. 1-(5'-Phosphoribosyl)-5-amino-4-(N-succinocarboxamide)-imidazole AMP-lyase (EC 4.3.2.2), encoded by HY04AAS1_1446 or MetaCyc_GH30_1496_MONOMER.
- H(+) + (2S)-2-[5-amino-1-(5-O-phosphonato-beta-D-ribosyl)imidazole-4-carboxamido]succinate + ADP + phosphate <=> ATP + L-aspartate(1-) + 5-amino-1-(5-phosphonato-D-ribosyl)imidazole-4-carboxylate in the intracellular. 1-(5-Phosphoribosyl)-5-amino-4-carboxyimidazole:L-aspartate ligase (ADP-forming) (EC 6.3.2.6), encoded by HY04AAS1_1131 or MetaCyc_GH30_1169_MONOMER.
- 5-amino-1-(5-phosphonato-D-ribosyl)imidazole-4-carboxylate <=> 5-carboxylatoamino-1-(5-O-phosphonato-D-ribosyl)imidazole(3-) in the intracellular. 5-carboxyamino-1-(5-phospho-D-ribosyl)imidazole carboxymutase (EC 5.4.99.18), encoded by HY04AAS1_1137 or MetaCyc_GH30_1176_MONOMER.
- ATP + ADP <=> ATP + ADP in the intracellular. ATP:ADP phosphatransferase (EC 2.4.2.12, 2.7.4.6, 3.6.4.10), encoded by HY04AAS1_0970 or HY04AAS1_0582.
- AMP + ATP <=> 2 ADP in the intracellular. ATP:AMP phosphotransferase (EC 2.7.4.3), encoded by HY04AAS1_0286 or MetaCyc_GH30_302_MONOMER.
- H(+) + ATP + IDP <=> ITP(3-) + ADP in the intracellular. ATP:IDP phosphotransferase (EC 2.7.4.6), encoded by HY04AAS1_0970.
- 2 H(+) + guanosine 3',5'-bis(diphosphate) + phosphate <=> H(+) + guanosine 3'-diphosphate 5'-triphosphate + H2O in the intracellular. guanosine 3'-diphosphate 5'-triphosphate 5'-phosphohydrolase (EC 3.6.1.11, 3.6.1.40), encoded by HY04AAS1_0238.
- H(+) + AMP + guanosine 3'-diphosphate 5'-triphosphate <=> ATP + GTP in the intracellular. ATP:GTP 3'-diphosphotransferase (EC 2.7.6.5), encoded by MetaCyc_GH30_1407_MONOMER.
- dIDP + ATP <=> dITP + ADP in the intracellular. ATP:dIDP phosphotransferase (EC 2.7.4.6), encoded by HY04AAS1_0970.
- H2O + ATP <=> H(+) + ADP + phosphate in the intracellular. ATP phosphohydrolase (EC 3.6.3.6), encoded by MetaCyc_GH30_892_MONOMER or MetaCyc_GH30_252_MONOMER or MetaCyc_GH30_1335_MONOMER or MetaCyc_GH30_1404_MONOMER or MetaCyc_GH30_1585_MONOMER.
- H(+) + ribonucleoside diphosphate + ADP <=> AMP + ribonucleoside triphosphate in the intracellular. nucleoside-triphosphate:AMP phosphotransferase (EC 2.7.4.10), encoded by MetaCyc_GH30_302_MONOMER.
- adenosine + phosphate <=> adenine + alpha-D-ribose 1-phosphate(2-) in the intracellular. Adenosine:phosphate alpha-D-ribosyltransferase (EC 2.4.2.1, 2.4.2.28), no gene assigned.
- adenine + 2-deoxy-alpha-D-ribose 1-phosphate(2-) <=> 2'-deoxyadenosine + phosphate in the intracellular. Deoxyadenosine:orthophosphate ribosyltransferase (EC 2.4.2.1, 2.4.2.4), no gene assigned.
- guanine + alpha-D-ribose 1-phosphate(2-) <=> guanosine + phosphate in the intracellular. guanosine:phosphate alpha-D-ribosyltransferase (EC 2.4.2.1, 2.4.2.15), no gene assigned.

Genes: HY04AAS1_0582, HY04AAS1_0970, HY04AAS1_1583, MetaCyc_GH30_600_MONOMER, HY04AAS1_0016, MetaCyc_GH30_18_MONOMER, HY04AAS1_1227, HY04AAS1_1308, HY04AAS1_1594, MetaCyc_GH30_1648_MONOMER, HY04AAS1_1189, MetaCyc_GH30_1228_MONOMER, HY04AAS1_0097, HY04AAS1_1259, HY04AAS1_0090, MetaCyc_GH30_1299_MONOMER, HY04AAS1_0407, MetaCyc_GH30_423_MONOMER, MetaCyc_GH30_95_MONOMER, HY04AAS1_1446, MetaCyc_GH30_1496_MONOMER, HY04AAS1_1131, MetaCyc_GH30_1169_MONOMER, HY04AAS1_0143, HY04AAS1_0258, HY04AAS1_0259, HY04AAS1_0293, HY04AAS1_0766, HY04AAS1_1401, HY04AAS1_0036, HY04AAS1_0203, HY04AAS1_0417, HY04AAS1_0542, HY04AAS1_0828, HY04AAS1_1088, HY04AAS1_1334, HY04AAS1_1612, MetaCyc_GH30_1004_MONOMER, MetaCyc_GH30_1266_MONOMER, MetaCyc_GH30_1349_MONOMER, HY04AAS1_0286, MetaCyc_GH30_302_MONOMER, HY04AAS1_1134, MetaCyc_GH30_1172_MONOMER, HY04AAS1_0189, MetaCyc_GH30_200_MONOMER, HY04AAS1_0645, MetaCyc_GH30_667_MONOMER, HY04AAS1_0249, MetaCyc_GH30_261_MONOMER, HY04AAS1_0765, MetaCyc_GH30_792_MONOMER, HY04AAS1_0238, HY04AAS1_1573, MetaCyc_GH30_1626_MONOMER, HY04AAS1_0558, HY04AAS1_0559, HY04AAS1_1256, MetaCyc_GH30_576_MONOMER, MetaCyc_GH30_1296_MONOMER, MetaCyc_GH30_577_MONOMER, HY04AAS1_0063, HY04AAS1_0843, HY04AAS1_0862, MetaCyc_GH30_895_MONOMER, HY04AAS1_1113, HY04AAS1_1023, MetaCyc_GH30_1060_MONOMER, HY04AAS1_1137, MetaCyc_GH30_1176_MONOMER, MetaCyc_GH30_892_MONOMER, MetaCyc_GH30_252_MONOMER, MetaCyc_GH30_1335_MONOMER, MetaCyc_GH30_1404_MONOMER, MetaCyc_GH30_1585_MONOMER, MetaCyc_GH30_1407_MONOMER, MetaCyc_GH30_436_MONOMER

Subsystem: Purine metabolism